Glycolysis/gluconeogenesis in Salmonella enterica subsp enterica serovar Newport str CVM 21539
Subsystem of AGORA2 Salmonella enterica subsp enterica serovar Newport str CVM 21539, a genome-scale metabolic model of Salmonella enterica subsp enterica serovar Newport str CVM 21539, version 2.01. It holds 38 reactions and 62 genes.

1. 6-phospho-beta-glucosidase (6PHBG), EC 3.2.1.86
   Water + Salicin 6-phosphate => 2-(Hydroxymethyl)phenol + D-Glucose 6-phosphate  (cytosol)
   Genes: SEEN539_RS36665 or WP_000078778.1 or WP_001270479.1 or WP_001230141.1

2. alpha-D-Glucose 6-phosphate ketol-isomerase (G6PI), EC 5.3.1.9
   D-Glucose 6-phosphate <=> beta-D-glucose 6-phosphate  (cytosol)
   Genes: WP_000790042.1 or SEEN539_RS34325

3. beta-D-Glucose 6-phosphate ketol-isomerase (G6PI3), EC 5.3.1.9
   beta-D-glucose 6-phosphate <=> D-Fructose 6-phosphate  (cytosol)
   Genes: WP_000790042.1 or SEEN539_RS34325

4. Phosphofructokinase (PFK), EC 2.7.1.11
   ATP + D-Fructose 6-phosphate => ADP + D-Fructose 1,6-bisphosphate + proton  (cytosol)
   Genes: 789644.3.132_22.peg or 789644.3.856_23.peg

5. Fructose-Bisphosphate Aldolase (FBA), EC 4.1.2.13
   D-Fructose 1,6-bisphosphate <=> Dihydroxyacetone phosphate + Glyceraldehyde 3-phosphate  (cytosol)
   Genes: 789644.3.2711_5.peg or 789644.3.3414_4.peg

6. Triose-Phosphate Isomerase (TPI), EC 5.3.1.1
   Dihydroxyacetone phosphate <=> Glyceraldehyde 3-phosphate  (cytosol)
   Genes: 789644.3.152_45.peg

7. Glyceraldehyde-3-Phosphate Dehydrogenase (GAPD), EC 1.2.1.12, 1.2.1.59
   Glyceraldehyde 3-phosphate + Nicotinamide adenine dinucleotide + hydrogenphosphate <=> 3-Phospho-D-glyceroyl phosphate + proton + Nicotinamide adenine dinucleotide - reduced  (cytosol)

8. Acylphosphatase (ACYP), EC 3.6.1.7
   3-Phospho-D-glyceroyl phosphate + Water => 3-Phospho-D-glycerate + proton + hydrogenphosphate  (cytosol)
   Genes: SEEN539_RS33575

9. Phosphoglycerate Kinase (PGK), EC 2.7.2.3
   3-Phospho-D-glycerate + ATP <=> 3-Phospho-D-glyceroyl phosphate + ADP  (cytosol)
   Genes: 789644.3.2710_30.peg

10. Diphosphoglyceromutase (DPGM), EC 5.4.2.4
   3-Phospho-D-glyceroyl phosphate <=> 2,3-bisphosphonato-D-glycerate(5-) + proton  (cytosol)
   Genes: WP_000790548.1 or SEEN539_RS40080 or SEEN539_RS40195

11. D-Glyceraldehyde-3-phosphate:NADP+ oxidoreductase(phosphorylating) (GAPD_NADP), EC 1.2.1.13, 1.2.1.59
   Glyceraldehyde 3-phosphate + Nicotinamide adenine dinucleotide phosphate + hydrogenphosphate <=> 3-Phospho-D-glyceroyl phosphate + proton + Nicotinamide adenine dinucleotide phosphate - reduced  (cytosol)
   Genes: 789644.3.1846_12.peg

12. Phosphoglycerate Mutase (PGM), EC 5.4.2.1, 5.4.2.11, 5.4.2.12
   D-Glycerate 2-phosphate <=> 3-Phospho-D-glycerate  (cytosol)
   Genes: 789644.3.1776_33.peg or 789644.3.712_33.peg

13. Fructose-Bisphosphatase (FBP), EC 3.1.3.11
   D-Fructose 1,6-bisphosphate + Water => D-Fructose 6-phosphate + hydrogenphosphate  (cytosol)
   Genes: 789644.3.156_10.peg or 789644.3.1948_8.peg

14. Glucose-6-Phosphate Isomerase (PGI), EC 5.3.1.9
   D-Glucose 6-phosphate <=> D-Fructose 6-phosphate  (cytosol)
   Genes: 789644.3.2240_27.peg

15. Phosphoglucomutase (PGMT), EC 5.4.2.2, 5.4.2.5, 5.4.2.8
   D-Glucose 1-phosphate <=> D-Glucose 6-phosphate  (cytosol)

16. Salicin 6 phosphate glucohydrolase (6PHBG2), EC 3.2.1.86
   Water + Salicin 6-phosphate => 2-(Hydroxymethyl)phenol + beta-D-glucose 6-phosphate  (cytosol)
   Genes: (WP_001230141.1 or WP_001270479.1 or WP_000078778.1 or SEEN539_RS36665) or (WP_001230141.1 or SEEN539_RS36665 or WP_000078778.1 or WP_001270479.1)

17. Arbutin 6-phosphate glucohydrolase (AB6PGH), EC 3.2.1.86
   Arbutin 6-phosphate + Water => D-Glucose 6-phosphate + Hydroquinone  (cytosol)
   Genes: WP_000078778.1 or SEEN539_RS36665 or WP_001270479.1 or WP_001230141.1

18. Arbutin 6-phosphate glucohydrolase (AB6PGH2), EC 3.2.1.86
   Arbutin 6-phosphate + Water => beta-D-glucose 6-phosphate + Hydroquinone  (cytosol)
   Genes: (WP_001230141.1 or SEEN539_RS36665 or WP_000078778.1 or WP_001270479.1) or (WP_001230141.1 or WP_000078778.1 or SEEN539_RS36665 or WP_001270479.1)

19. alcohol dehydrogenase (ethanol) (ALCD2x), EC 1.1.1.1, 1.1.1.71
   Ethanol + Nicotinamide adenine dinucleotide <=> Acetaldehyde + proton + Nicotinamide adenine dinucleotide - reduced  (cytosol)
   Genes: (SEEN539_RS32695 or SEEN539_RS26860 or WP_000152557.1 or WP_000864928.1 or SEEN539_RS43230 or SEEN539_RS42350) or (SEEN539_RS32695 or WP_000864928.1 or SEEN539_RS43230 or SEEN539_RS42350 or SEEN539_RS26860 or WP_000152557.1)

20. Aldehyde Dehydrogenase (Acetaldehyde, NAD) (ALDD2x), EC 1.2.1.3, 1.2.1.5
   Acetaldehyde + Water + Nicotinamide adenine dinucleotide => Acetate + 2 proton + Nicotinamide adenine dinucleotide - reduced  (cytosol)
   Genes: WP_001097672.1 or WP_000153505.1 or SEEN539_RS36270 or WP_000183985.1

21. Acetyl Coenzyme A Synthetase (ACS), EC 6.2.1.1
   Acetate + ATP + Coenzyme A => Acetyl-CoA + AMP + Diphosphate  (cytosol)
   Genes: SEEN539_RS34065 or WP_000083877.1

22. pyruvate dehydrogenase (dihydrolipoamide) reversible (PDHbr), EC 2.3.1.12
   S-Acetyldihydrolipoamide + Coenzyme A <=> Acetyl-CoA + dihydrolipoamide  (cytosol)
   Genes: SEEN539_RS31320

23. pyruvate dehydrogenase (dihydrolipoamide dehydrogenase) (PDHc), EC 1.8.1.4
   dihydrolipoamide + Nicotinamide adenine dinucleotide => proton + lipoamide + Nicotinamide adenine dinucleotide - reduced  (cytosol)
   Genes: SEEN539_RS38070 or WP_000972957.1

24. Thiamin diphosphate carboxylase (THMPPC)
   Acetaldehyde + Thiamine diphosphate <=> Hydroxy ethyl Thiamin diphosphate  (cytosol)
   Genes: SEEN539_RS29325 or SEEN539_RS29325

25. aldehyde dehydrogenase D glyceraldehyde NAD (ALDD8x)
   D-Glyceraldehyde + Water + Nicotinamide adenine dinucleotide => D-glycerate + 2 proton + Nicotinamide adenine dinucleotide - reduced  (cytosol)
   Genes: WP_000183985.1 or SEEN539_RS36270 or WP_001097672.1 or WP_000153505.1

26. 6-phospho-beta-glucosidase (BGLA1), EC 3.2.1.86
   6-Phospho-beta-D-glucosyl-(1,4)-D-glucose + Water => D-Glucose 6-phosphate + D-glucose  (cytosol)
   Genes: (WP_001230141.1 or SEEN539_RS36665 or WP_000078778.1 or WP_001270479.1) or (WP_001230141.1 or WP_001270479.1 or WP_000078778.1 or SEEN539_RS36665)

27. aldose 1-epimerase (glucose), reversible (GALM1r), EC 5.1.3.3
   beta D-glucose <=> D-glucose  (cytosol)
   Genes: (WP_000555579.1 or SEEN539_RS27105) or SEEN539_RS27090

28. Hexokinase (D-Glucose:ATP) (HEX1), EC 2.7.1.1, 2.7.1.2
   ATP + D-glucose => ADP + D-Glucose 6-phosphate + proton  (cytosol)
   Genes: SEEN539_RS29335 or WP_000170380.1

29. Enolase (ENO), EC 4.2.1.11
   D-Glycerate 2-phosphate <=> Water + Phosphoenolpyruvate  (cytosol)
   Genes: 789644.3.2840_3.peg

30. Pyruvate Kinase (PYK), EC 2.7.1.40
   ADP + proton + Phosphoenolpyruvate => ATP + Pyruvate  (cytosol)
   Genes: 789644.3.3718_36.peg or 789644.3.804_36.peg

31. L-Lactate Dehydrogenase (LDH_L), EC 1.1.1.27
   L-lactate + Nicotinamide adenine dinucleotide <=> proton + Nicotinamide adenine dinucleotide - reduced + Pyruvate  (cytosol)
   Genes: SEEN539_RS30710 or SEEN539_RS30710

32. phosphoenolpyruvate synthase (PPS), EC 2.7.9.2
   ATP + Water + Pyruvate => AMP + 2 proton + Phosphoenolpyruvate + hydrogenphosphate  (cytosol)
   Genes: SEEN539_RS27725 or WP_000069340.1

33. fructose-1-phosphate kinase (FRUK), EC 2.7.1.56
   ATP + D-Fructose 1-phosphate => ADP + D-Fructose 1,6-bisphosphate + proton  (cytosol)
   Genes: (unknown gene and (WP_000091249.1 or WP_001520582.1 or SEEN539_RS39560)) or (WP_001049370.1 or SEEN539_RS27100)

34. Glucose-1-phosphatase, irreversible (G1PPi)
   D-Glucose 1-phosphate + Water => D-glucose + hydrogenphosphate  (cytosol)
   Genes: SEEN539_RS34995 or WP_000965698.1

35. glucose-1-phosphate adenylyltransferase (GLGC), EC 2.7.7.27
   ATP + D-Glucose 1-phosphate + proton => ADP alpha-D-glucoside(2-) + Diphosphate  (cytosol)
   Genes: (SEEN539_RS25190 or WP_000253995.1) and unknown gene

36. ATPD-glucose 6-phosphotransferase (HEXb), EC 2.7.1.1
   ATP + beta D-glucose => ADP + beta-D-glucose 6-phosphate + proton  (cytosol)
   Genes: SEEN539_RS29335 or WP_000170380.1

37. 3-Phospho-D-erythronate hydro-lyase (PEHL)
   3-Phospho-D-erythronate <=> Water + Phosphoenol-4-deoxy-3-tetrulosonate  (cytosol)
   Genes: WP_001255569.1 or SEEN539_RS29825

38. Phosphofructokinase (PFK_2), EC 2.7.1.11
   ATP + D-Tagatose 6-phosphate => ADP + proton + D-Tagatose 1,6-biphosphate  (cytosol)
   Genes: (unknown gene and (WP_001520582.1 or WP_000091249.1 or SEEN539_RS39560)) or SEEN539_RS24395 or WP_000988259.1 or (WP_001049370.1 or SEEN539_RS27100)